Organism: Saccharomyces cerevisiae S288C
Source: YMDB

Proteins
Probable 1-acyl-sn-glycerol-3-phosphate acyltransferase (SLC1, YDL052C, P33333); Glycerol-3-phosphate O-acyltransferase 1 (GPT1, YBL011W, P32784); Glycerol-3-phosphate O-acyltransferase 2 (GPT2, YKR067W, P36148); Lysophospholipid acyltransferase (ALE1, YOR175C, Q08548); CDP-diacylglycerol--glycerol-3-phosphate 3-phosphatidyltransferase (PGS1, YCL004W, P25578); Phosphatidate cytidylyltransferase (CDS1, YBR029C, P38221); Cardiolipin synthase (CRD1, YDL142C, Q07560); Lipase 5 (TGL5, YOR081C, Q12043); Lipase 4 (TGL4, YKR089C, P36165); Phosphatidylglycerophosphatase GEP4, mitochondrial (GEP4, YHR100C, P38812); Taz1p (N1NWI7); Cld1p (N1P9W4); Mitochondrial distribution and morphology protein 35 (MDM35, YKL053C-A, O60200); Mitochondrial distribution and morphology protein 10 (MDM10, YAL010C, P18409); Maintenance of mitochondrial morphology protein 1 (MMM1, YLL006W, P41800); Mitochondrial distribution and morphology protein 34 (MDM34, YGL219C, P53083); Phosphatidate cytidylyltransferase, mitochondrial (TAM41, YGR046W, P53230); Protein UPS1, mitochondrial (UPS1, YLR193C, Q05776); Lysophosphatidic acid:oleoyl-CoA acyltransferase 1 (LOA1, YPR139C, Q06508); Mitochondrial distribution and morphology protein 12 (MDM12, YOL009C, Q92328)

Metabolites
Coenzyme A; Glycerol 3-phosphate; Pyrophosphate; LPA(16:0/0:0); Cytidine triphosphate; Palmityl-CoA; Dihydroxyacetone phosphate; Cytidine monophosphate; NADPH; NADP; hexadec-2-enoyl-CoA; palmitoyl-CoA; hydron; water; phosphate; PA(16:0/16:1(9Z)); CL(12:0/12:0/18:0/20:1(13Z)); 1-MLCL(0:0/12:0/12:0/18:0); 2-MLCL(12:0/12:0/18:0/0:0); CDP-DG(12:0/12:0); CDP-DG(18:0/20:1(13Z)); PA(12:0/12:0); PG(12:0/12:0); Glycerone phosphate; PGP(12:0/12:0)

Reactions of these enzymes among the pathway's metabolites
1. PA(12:0/12:0) + Hydrogen Ion + Cytidine triphosphate => Pyrophosphate + CDP-DG(12:0/12:0); enzyme: Phosphatidate cytidylyltransferase (CDS1), Phosphatidate cytidylyltransferase, mitochondrial (TAM41)
2. CDP-DG(12:0/12:0) + Glycerol 3-phosphate => PGP(12:0/12:0) + Hydrogen Ion + Cytidine monophosphate; enzyme: CDP-diacylglycerol--glycerol-3-phosphate 3-phosphatidyltransferase (PGS1)
3. PGP(12:0/12:0) + Water => Phosphate + PG(12:0/12:0); enzyme: Phosphatidylglycerophosphatase GEP4, mitochondrial (GEP4)
4. PG(12:0/12:0) + CDP-DG(18:0/20:1(13Z)) => Cytidine monophosphate + Hydrogen Ion + CL(12:0/12:0/18:0/20:1(13Z)); enzyme: Cardiolipin synthase (CRD1)
5. CL(12:0/12:0/18:0/20:1(13Z)) => 1-MLCL(0:0/12:0/12:0/18:0); enzyme: Cld1p (N1P9W4)
6. 2-MLCL(12:0/12:0/18:0/0:0) => CL(12:0/12:0/18:0/20:1(13Z)); enzyme: Taz1p (N1NWI7)

Pathway: Cardiolipin Biosynthesis CL(12:0/12:0/18:0/20:1(13Z)) (PW006006)